AAA278O22Balanced (celawson87/reverseEcology): YgfZ|TCA Cycle|Succinate dehydrogenase|Serine-glyoxylate cycle
Organism: an organism or community that the file does not name
3 reactions and 2 genes.

- Fumarate + Menaquinol 8 <=> Succinate + Menaquinone 8 in the cytoplasm. fumarate reductase (EC 1.3.99.1), encoded by (kb|g.236177.CDS.190 and kb|g.236177.CDS.191) or kb|g.236177.CDS.191.
- Fumarate + 2-Demethylmenaquinol 8 <=> Succinate + 2-Demethylmenaquinone 8 in the cytoplasm. fumarate reductase (EC 1.3.99.1), encoded by (kb|g.236177.CDS.190 and kb|g.236177.CDS.191) or kb|g.236177.CDS.191.
- Succinate + Ubiquinone-8 <=> Fumarate + Ubiquinol-8 in the cytoplasm. succinate dehydrogenase (irreversible) (EC 1.3.99.1), encoded by (kb|g.236177.CDS.190 and kb|g.236177.CDS.191) or kb|g.236177.CDS.191.

Genes: kb|g.236177.CDS.190, kb|g.236177.CDS.191